One subsystem of blankName (QuantitativeBiology/ai-hackathon-humangem), a genome-scale metabolic model of Homo sapiens: 57 reactions and 14 genes.

reaction | equation | compartment | EC | gene rule | PMID
MAR03107 | docosanoyl-CoA + FAD → (2E)-docosenoyl-CoA + FADH2 | mitochondria | 1.3.8.7, 1.3.8.8, 1.3.8.9, 1.3.99.- | ACADVL or ACADL or ACADM or ACAD9 | -
MAR03108 | (2E)-docosenoyl-CoA + H2O → 3-hydroxydocosanoyl-CoA | mitochondria | 4.2.1.17 | HADHA | -
MAR03109 | 3-hydroxydocosanoyl-CoA + NAD+ → 3-oxodocosanoyl-CoA + H+ + NADH | mitochondria | 1.1.1.35, 1.1.1.211 | HSD17B10 and HADHA and HADH | -
MAR03110 | 3-oxodocosanoyl-CoA + CoA → acetyl-CoA + eicosanoyl-CoA | mitochondria | 2.3.1.16, 1.1.1.211 | HADHA and HADHB and ACAA2 | -
MAR03111 | eicosanoyl-CoA + FAD → (2E)-eicosenoyl-CoA + FADH2 | mitochondria | 1.3.8.7, 1.3.8.8, 1.3.8.9, 1.3.99.- | ACADVL or ACADL or ACADM or ACAD9 | -
MAR03112 | (2E)-eicosenoyl-CoA + H2O → 3-hydroxyeicosanoyl-CoA | mitochondria | 4.2.1.17 | HADHA | -
MAR03113 | 3-hydroxyeicosanoyl-CoA + NAD+ → 3-oxoeicosanoyl-CoA + H+ + NADH | mitochondria | 1.1.1.35, 1.1.1.211 | HSD17B10 and HADHA and HADH | -
MAR03114 | 3-oxoeicosanoyl-CoA + CoA → acetyl-CoA + stearoyl-CoA | mitochondria | 2.3.1.16, 1.1.1.211 | HADHA and HADHB and ACAA2 | -
MAR03115 | FAD + stearoyl-CoA → (2E)-octadecenoyl-CoA + FADH2 | mitochondria | 1.3.8.7, 1.3.8.8, 1.3.8.9, 1.3.99.- | ACADVL or ACADL or ACADM or ACAD9 | -
MAR03116 | (2E)-octadecenoyl-CoA + H2O → 3-hydroxyoctadecanoyl-CoA | mitochondria | 4.2.1.17 | HADHA | -
MAR03117 | 3-hydroxyoctadecanoyl-CoA + NAD+ → 3-oxooctadecanoyl-CoA + H+ + NADH | mitochondria | 1.1.1.35, 1.1.1.211 | HSD17B10 and HADHA and HADH | -
MAR03118 | 3-oxooctadecanoyl-CoA + CoA → acetyl-CoA + palmitoyl-CoA | mitochondria | 2.3.1.16, 1.1.1.211 | HADHA and HADHB and ACAA2 | -
palmitoyl-CoA:electron-transfer flavoprotein 2,3-oxidoreductase | FAD + palmitoyl-CoA → (2E)-hexadecenoyl-CoA + FADH2 | mitochondria | 1.3.8.7, 1.3.8.8, 1.3.8.9, 1.3.99.-, 1.3.99.3 | ACADVL or ACADL or ACADM or ACAD9 | 13295225, 1540149, 17603022, 1774065, 3597357, 6240978, 7876265
(S)-3-Hydroxyhexadecanoyl-CoA hydro-lyase | (2E)-hexadecenoyl-CoA + H2O → (S)-3-hydroxyhexadecanoyl-CoA | mitochondria | 4.2.1.17 | HADHA | 8012501, 8188243, 1550553
(S)-3-Hydroxyhexadecanoyl-CoA:NAD+ oxidoreductase | (S)-3-hydroxyhexadecanoyl-CoA + NAD+ → 3-oxopalmitoyl-CoA + H+ + NADH | mitochondria | 1.1.1.35, 1.1.1.211 | HSD17B10 and HADHA and HADH | 10231530, 10329704, 1550553, 1651711, 7150615, 8188243, 8687463, 9553139
myristoyl-CoA:acetylCoA C-myristoyltransferase | 3-oxopalmitoyl-CoA + CoA → acetyl-CoA + myristoyl-CoA | mitochondria | 2.3.1.16, 1.1.1.211 | HADHA and HADHB and ACAA2 | 10706581, 1121274, 1679347, 3194209, 6378901, 8241273
tetradecanoyl-CoA:electron-transfer flavoprotein 2,3-oxidoreductase | FAD + myristoyl-CoA → (2E)-tetradecenoyl-CoA + FADH2 | mitochondria | 1.3.8.7, 1.3.8.8, 1.3.8.9, 1.3.99.-, 1.3.3.6 | ACADVL or ACOX3 or ACADL or ACADM or ACOX1 or ACAD9 | 13295225, 1540149, 17603022, 1774065, 3597357, 6240978, 7876265
(S)-3-Hydroxytetradecanoyl-CoA hydro-lyase | (2E)-tetradecenoyl-CoA + H2O → (S)-3-hydroxytetradecanoyl-CoA | mitochondria | 4.2.1.17 | HADHA | 8012501, 8188243, 1550553
(S)-3-Hydroxytetradecanoyl-CoA:NAD+ oxidoreductase | (S)-3-hydroxytetradecanoyl-CoA + NAD+ → 3-oxotetradecanoyl-CoA + H+ + NADH | mitochondria | 1.1.1.35, 1.1.1.211 | HSD17B10 and HADHA and HADH | 10231530, 10329704, 1550553, 1651711, 7150615, 8188243, 8687463, 9553139, 1550553
Lauroyl-CoA:acetyl-CoA C-acyltransferase | 3-oxotetradecanoyl-CoA + CoA → acetyl-CoA + lauroyl-CoA | mitochondria | 2.3.1.16, 1.1.1.211 | HADHA and HADHB and ACAA2 | 1121274, 1679347, 3194209, 6378901, 8241273, 1550553
lauroyl-CoA:electron-transfer flavoprotein 2,3-oxidoreductase | FAD + lauroyl-CoA → (2E)-dodecenoyl-CoA + FADH2 | mitochondria | 1.3.8.7, 1.3.8.8, 1.3.8.9, 1.3.99.-, 1.3.3.6 | ACADVL or ACADL or ACADM or ACAD9 | 13295225, 1540149, 17603022, 1774065, 3597357, 6240978, 7876265
(S)-3-Hydroxydodecanoyl-CoA hydro-lyase | (2E)-dodecenoyl-CoA + H2O → (S)-3-hydroxydodecanoyl-CoA | mitochondria | 1.3.3.6, 4.2.1.17 | HADHA or ECHS1 | 17603022, 1774065, 3597357, 6240978, 7876265, 8012501, 8188243, 13295248
(S)-3-hydroxydodecanoyl-CoA:NAD+ oxidoreductase | (S)-3-hydroxydodecanoyl-CoA + NAD+ → 3-oxododecanoyl-CoA + H+ + NADH | mitochondria | 1.1.1.35, 1.1.1.211 | HSD17B10 and HADHA and HADH | 10231530, 10329704, 1550553, 1651711, 7150615, 8188243, 8687463, 9553139, 8687463
Decanoyl-CoA:acetyl-CoA C-acyltransferase | 3-oxododecanoyl-CoA + CoA → acetyl-CoA + decanoyl-CoA | mitochondria | 2.3.1.16, 1.1.1.211 | HADHA and HADHB and ACAA2 | 1121274, 1679347, 3194209, 6378901, 8241273, 1550553
decanoyl-CoA:electron-transfer flavoprotein 2,3-oxidoreductase | decanoyl-CoA + FAD → (2E)-decenoyl-CoA + FADH2 | mitochondria | 1.3.8.7, 1.3.99.-, 1.3.3.6 | ACOX3 or ACOX1 or ACADM or ACAD9 | 13295225, 3597357, 17603022, 1774065, 6240978, 7876265
(S)-Hydroxydecanoyl-CoA hydro-lyase | (2E)-decenoyl-CoA + H2O → (S)-hydroxydecanoyl-CoA | mitochondria | 4.2.1.17 | HADHA or ECHS1 | 8012501, 8188243, 13295248
(S)-hydroxydecanoyl-CoA:NAD+ oxidoreductase | (S)-hydroxydecanoyl-CoA + NAD+ → 3-oxodecanoyl-CoA + H+ + NADH | mitochondria | 1.1.1.35, 1.1.1.211 | HSD17B10 and HADHA and HADH | 10231530, 10329704, 1550553, 1651711, 7150615, 8188243, 8687463, 9553139, 8687463
Octanoyl-CoA:acetyl-CoA C-acyltransferase | 3-oxodecanoyl-CoA + CoA → acetyl-CoA + octanoyl-CoA | mitochondria | 2.3.1.16, 1.1.1.211 | HADHA and HADHB and ACAA2 | 1121274, 1679347, 3194209, 6378901, 8241273, 1550553
octanoyl-CoA:electron-transfer flavoprotein 2-oxidoreductase | FAD + octanoyl-CoA → (2E)-octenoyl-CoA + FADH2 | mitochondria | 1.3.8.7, 1.3.99.-, 1.3.3.6 | ACOX3 or ACOX1 or ACADM or ACAD9 | 17603022, 1774065, 13295225, 3597357, 6240978, 7876265
(S)-Hydroxyoctanoyl-CoA hydro-lyase | (2E)-octenoyl-CoA + H2O → (S)-hydroxyoctanoyl-CoA | mitochondria | 4.2.1.17 | HADHA or ECHS1 | 8012501, 8188243, 13295248
(S)-hydroxyoctanoyl-CoA:NAD+ oxidoreductase | (S)-hydroxyoctanoyl-CoA + NAD+ → 3-oxooctanoyl-CoA + H+ + NADH | mitochondria | 1.1.1.35, 1.1.1.211 | HSD17B10 and HADHA and HADH | 10231530, 10329704, 1550553, 1651711, 7150615, 8188243, 8687463, 9553139, 8687463
Hexanoyl-CoA:acetyl-CoA C-acyltransferase | 3-oxooctanoyl-CoA + CoA → acetyl-CoA + hexanoyl-CoA | mitochondria | 2.3.1.16, 1.1.1.211 | HADHA and HADHB and ACAA2 | 1121274, 1679347, 3194209, 6378901, 8241273, 1550553
hexanoyl-CoA:electron-transfer flavoprotein 2,3-oxidoreductase | FAD + hexanoyl-CoA → (2E)-hexenoyl-CoA + FADH2 | mitochondria | 1.3.8.5, 1.3.3.6 | ACOX3 or ACOX1 or ACADSB | 13295225, 3597357, 17603022, 1774065, 6240978, 7876265
(S)-Hydroxyhexanoyl-CoA hydro-lyase | (2E)-hexenoyl-CoA + H2O → (S)-hydroxyhexanoyl-CoA | mitochondria | 4.2.1.17 | HADHA or ECHS1 | 8012501, 8188243, 13295248
(S)-hydroxyhexanoyl-CoA:NAD+ oxidoreductase | (S)-hydroxyhexanoyl-CoA + NAD+ → 3-oxohexanoyl-CoA + H+ + NADH | mitochondria | 1.1.1.35, 1.1.1.211 | HSD17B10 and HADHA and HADH | 10231530, 10329704, 1550553, 1651711, 7150615, 8188243, 8687463, 9553139, 8687463
butanoyl-CoA:acetyl-CoA C-butanoyltransferase | 3-oxohexanoyl-CoA + CoA → acetyl-CoA + butyryl-CoA | mitochondria | 2.3.1.16, 1.1.1.211 | HADHA and HADHB and ACAA2 | 10806397, 1121274, 1679347, 1735445, 1979337, 2048733, 3194209, 6378901, 8241273, 1550553
MAR03398 | (9E)-tetradecenoyl-CoA + 6 CoA + 5 FAD + 6 H2O + 6 NAD+ → 7 acetyl-CoA + 5 FADH2 + 6 H+ + 6 NADH | mitochondria | 4.2.1.17, 1.1.1.35, 1.1.1.211, 1.3.8.7, 1.3.8.8, 1.3.8.9, 2.3.1.16 | ACAA1 or HSD17B10 or ACADVL or HADHA or ACADL or ACADM or ECHS1 or HADHB or HADH or ACAA2 or ACAD9 | -
MAR03406 | (13Z)-octadecenoyl-CoA + 8 CoA + 7 FAD + 8 H2O + 8 NAD+ → 9 acetyl-CoA + 7 FADH2 + 8 H+ + 8 NADH | mitochondria | 4.2.1.17, 1.1.1.35, 1.1.1.211, 1.3.8.7, 1.3.8.8, 1.3.8.9, 2.3.1.16 | ACAA1 or HSD17B10 or ACADVL or HADHA or ACADL or ACADM or ECHS1 or HADHB or HADH or ACAA2 or ACAD9 | -
MAR03407 | (9E)-octadecenoyl-CoA + 8 CoA + 7 FAD + 8 H2O + 8 NAD+ → 9 acetyl-CoA + 7 FADH2 + 8 H+ + 8 NADH | mitochondria | 4.2.1.17, 1.1.1.35, 1.1.1.211, 1.3.8.7, 1.3.8.8, 1.3.8.9, 2.3.1.16 | ACAA1 or HSD17B10 or ACADVL or HADHA or ACADL or ACADM or ECHS1 or HADHB or HADH or ACAA2 or ACAD9 | -
MAR03408 | (7Z)-octadecenoyl-CoA + 8 CoA + 7 FAD + 8 H2O + 8 NAD+ → 9 acetyl-CoA + 7 FADH2 + 8 H+ + 8 NADH | mitochondria | 4.2.1.17, 1.1.1.35, 1.1.1.211, 1.3.8.7, 1.3.8.8, 1.3.8.9, 2.3.1.16 | ACAA1 or HSD17B10 or ACADVL or HADHA or ACADL or ACADM or ECHS1 or HADHB or HADH or ACAA2 or ACAD9 | -
MAR03409 | (6Z,9Z)-octadecadienoyl-CoA + 8 CoA + 6 FAD + 8 H2O + 8 NAD+ → 9 acetyl-CoA + 6 FADH2 + 8 H+ + 8 NADH | mitochondria | 4.2.1.17, 1.1.1.35, 1.1.1.211, 1.3.8.7, 1.3.8.8, 1.3.8.9, 2.3.1.16 | ACAA1 or HSD17B10 or ACADVL or HADHA or ACADL or ACADM or ECHS1 or HADHB or HADH or ACAA2 or ACAD9 | -
MAR03411 | 9-eicosenoyl-CoA + 9 CoA + 8 FAD + 9 H2O + 9 NAD+ → 10 acetyl-CoA + 8 FADH2 + 9 H+ + 9 NADH | mitochondria | 4.2.1.17, 1.1.1.35, 1.1.1.211, 1.3.8.7, 1.3.8.8, 1.3.8.9, 2.3.1.16 | ACAA1 or HSD17B10 or ACADVL or HADHA or ACADL or ACADM or ECHS1 or HADHB or HADH or ACAA2 or ACAD9 | -
MAR03413 | (8Z,11Z)-eicosadienoyl-CoA + 9 CoA + 7 FAD + 9 H2O + 9 NAD+ → 10 acetyl-CoA + 7 FADH2 + 9 H+ + 9 NADH | mitochondria | 4.2.1.17, 1.1.1.35, 1.1.1.211, 1.3.8.7, 1.3.8.8, 1.3.8.9, 2.3.1.16 | ACAA1 or HSD17B10 or ACADVL or HADHA or ACADL or ACADM or ECHS1 or HADHB or HADH or ACAA2 or ACAD9 | -
MAR03414 | (5Z,8Z,11Z)-eicosatrienoyl-CoA + 9 CoA + 6 FAD + 9 H2O + 9 NAD+ → 10 acetyl-CoA + 6 FADH2 + 9 H+ + 9 NADH | mitochondria | 4.2.1.17, 1.1.1.35, 1.1.1.211, 1.3.8.7, 1.3.8.8, 1.3.8.9, 2.3.1.16 | ACAA1 or HSD17B10 or ACADVL or HADHA or ACADL or ACADM or ECHS1 or HADHB or HADH or ACAA2 or ACAD9 | -
MAR03416 | (11Z)-docosenoyl-CoA + 10 CoA + 9 FAD + 10 H2O + 10 NAD+ → 11 acetyl-CoA + 9 FADH2 + 10 H+ + 10 NADH | mitochondria | 4.2.1.17, 1.1.1.35, 1.1.1.211, 1.3.8.7, 1.3.8.8, 1.3.8.9, 2.3.1.16 | ACAA1 or HSD17B10 or ACADVL or HADHA or ACADL or ACADM or ECHS1 or HADHB or HADH or ACAA2 or ACAD9 | -
MAR03421 | (7Z,10Z,13Z,16Z)-docosatetraenoyl-CoA + 10 CoA + 6 FAD + 10 H2O + 10 NAD+ → 11 acetyl-CoA + 6 FADH2 + 10 H+ + 10 NADH | mitochondria | 4.2.1.17, 1.1.1.35, 1.1.1.211, 1.3.8.7, 1.3.8.8, 1.3.8.9, 2.3.1.16 | ACAA1 or HSD17B10 or ACADVL or HADHA or ACADL or ACADM or ECHS1 or HADHB or HADH or ACAA2 or ACAD9 | -
MAR03423 | (11Z,14Z)-eicosadienoyl-CoA + 9 CoA + 7 FAD + 9 H2O + 9 NAD+ → 10 acetyl-CoA + 7 FADH2 + 9 H+ + 9 NADH | mitochondria | 4.2.1.17, 1.1.1.35, 1.1.1.211, 1.3.8.7, 1.3.8.8, 1.3.8.9, 2.3.1.16 | ACAA1 or HSD17B10 or ACADVL or HADHA or ACADL or ACADM or ECHS1 or HADHB or HADH or ACAA2 or ACAD9 | -
MAR03424 | (13Z,16Z)-docosadienoyl-CoA + 10 CoA + 8 FAD + 10 H2O + 10 NAD+ → 11 acetyl-CoA + 8 FADH2 + 10 H+ + 10 NADH | mitochondria | 4.2.1.17, 1.1.1.35, 1.1.1.211, 1.3.8.7, 1.3.8.8, 1.3.8.9, 2.3.1.16 | ACAA1 or HSD17B10 or ACADVL or HADHA or ACADL or ACADM or ECHS1 or HADHB or HADH or ACAA2 or ACAD9 | -
MAR03425 | 10,13,16-docosatrienoyl-CoA + 10 CoA + 7 FAD + 10 H2O + 10 NAD+ → 11 acetyl-CoA + 7 FADH2 + 10 H+ + 10 NADH | mitochondria | 4.2.1.17, 1.1.1.35, 1.1.1.211, 1.3.8.7, 1.3.8.8, 1.3.8.9, 2.3.1.16 | ACAA1 or HSD17B10 or ACADVL or HADHA or ACADL or ACADM or ECHS1 or HADHB or HADH or ACAA2 or ACAD9 | -
MAR09719 | (6Z,9Z,12Z,15Z)-octadecatetraenoyl-CoA + 8 CoA + 4 FAD + 8 H2O + 8 NAD+ → 9 acetyl-CoA + 4 FADH2 + 8 H+ + 8 NADH | mitochondria | 4.2.1.17, 1.1.1.35, 1.1.1.211, 1.3.8.7, 1.3.8.8, 1.3.8.9, 2.3.1.16 | ACAA1 or HSD17B10 or ACADVL or HADHA or ACADL or ACADM or ECHS1 or HADHB or HADH or ACAA2 or ACAD9 | -
MAR03427 | (8Z,11Z,14Z,17Z)-eicosatetraenoyl-CoA + 9 CoA + 5 FAD + 9 H2O + 9 NAD+ → 10 acetyl-CoA + 5 FADH2 + 9 H+ + 9 NADH | mitochondria | 4.2.1.17, 1.1.1.35, 1.1.1.211, 1.3.8.7, 1.3.8.8, 1.3.8.9, 2.3.1.16 | ACAA1 or HSD17B10 or ACADVL or HADHA or ACADL or ACADM or ECHS1 or HADHB or HADH or ACAA2 or ACAD9 | -
MAR03428 | (5Z,8Z,11Z,14Z,17Z)-eicosapentaenoyl-CoA + 9 CoA + 4 FAD + 9 H2O + 9 NAD+ → 10 acetyl-CoA + 4 FADH2 + 9 H+ + 9 NADH | mitochondria | 4.2.1.17, 1.1.1.35, 1.1.1.211, 1.3.8.7, 1.3.8.8, 1.3.8.9, 2.3.1.16 | ACAA1 or HSD17B10 or ACADVL or HADHA or ACADL or ACADM or ECHS1 or HADHB or HADH or ACAA2 or ACAD9 | -
MAR03429 | (7Z,10Z,13Z,16Z,19Z)-docosapentaenoyl-CoA + 10 CoA + 5 FAD + 10 H2O + 10 NAD+ → 11 acetyl-CoA + 5 FADH2 + 10 H+ + 10 NADH | mitochondria | 4.2.1.17, 1.1.1.35, 1.1.1.211, 1.3.8.7, 1.3.8.8, 1.3.8.9, 2.3.1.16 | ACAA1 or HSD17B10 or ACADVL or HADHA or ACADL or ACADM or ECHS1 or HADHB or HADH or ACAA2 or ACAD9 | -
MAR03430 | (4Z,7Z,10Z,13Z,16Z,19Z)-docosahexaenoyl-CoA + 10 CoA + 4 FAD + 10 H2O + 10 NAD+ → 11 acetyl-CoA + 4 FADH2 + 10 H+ + 10 NADH | mitochondria | 4.2.1.17, 1.1.1.35, 1.1.1.211, 1.3.8.7, 1.3.8.8, 1.3.8.9, 2.3.1.16 | ACAA1 or HSD17B10 or ACADVL or HADHA or ACADL or ACADM or ECHS1 or HADHB or HADH or ACAA2 or ACAD9 | -
MAR03431 | (11Z,14Z,17Z)-eicosatrienoyl-CoA + 9 CoA + 6 FAD + 9 H2O + 9 NAD+ → 10 acetyl-CoA + 6 FADH2 + 9 H+ + 9 NADH | mitochondria | 4.2.1.17, 1.1.1.35, 1.1.1.211, 1.3.8.7, 1.3.8.8, 1.3.8.9, 2.3.1.16 | ACAA1 or HSD17B10 or ACADVL or HADHA or ACADL or ACADM or ECHS1 or HADHB or HADH or ACAA2 or ACAD9 | -
MAR03432 | 13,16,19-docosatrienoyl-CoA + 10 CoA + 7 FAD + 10 H2O + 10 NAD+ → 11 acetyl-CoA + 7 FADH2 + 10 H+ + 10 NADH | mitochondria | 4.2.1.17, 1.1.1.35, 1.1.1.211, 1.3.8.7, 1.3.8.8, 1.3.8.9, 2.3.1.16 | ACAA1 or HSD17B10 or ACADVL or HADHA or ACADL or ACADM or ECHS1 or HADHB or HADH or ACAA2 or ACAD9 | -
MAR03433 | 10,13,16,19-docosatetraenoyl-CoA + 10 CoA + 6 FAD + 10 H2O + 10 NAD+ → 11 acetyl-CoA + 6 FADH2 + 10 H+ + 10 NADH | mitochondria | 4.2.1.17, 1.1.1.35, 1.1.1.211, 1.3.8.7, 1.3.8.8, 1.3.8.9, 2.3.1.16 | ACAA1 or HSD17B10 or ACADVL or HADHA or ACADL or ACADM or ECHS1 or HADHB or HADH or ACAA2 or ACAD9 | -

Subsystem: Beta oxidation of even-chain fatty acids (mitochondrial)